28026.1097 (emmamglass/ProbioticsAndWomensHealth): Nicotinate and nicotinamide metabolism
Organism: Bifidobacterium pseudocatenulatum
15 reactions and 22 genes.
The model file names no subsystems; reactions are grouped by the subsystem or pathway that their identifiers have in BiGG, VMH, KEGG or MetaCyc, so a group may be only a fragment of its pathway.
The model names genes by KEGG entries, such as bpsc:BBPC_0826. These are probably homologs, not this organism's own genes.

reaction | equation | compartment | EC | gene rule | PMID
Nad(P)(+) Transhydrogenase (B-Specific) | NAD + NADPH <=> NADH + NADP | cytosol | 1.6.1.1, 1.6.1.2, 1.6.1.3 | bpsc:BBPC_0826 or badl:BADO_0772 or bpsc:BBPC_0824 | -
Rxnbwi-19.X | ATP + NAD <=> NADP + ADP + H+ | cytosol | 2.7.1.23 | bpsc:BBPC_1026 | -
NAD diphosphatase | H2O + NAD => AMP + 2 H+ + Nicotinamide ribonucleotide | cytosol | 3.6.1.22, 3.6.1.9 | bpsc:BBPC_1473 | -
Atp:Nicotinamide-Nucleotide Adenylyltransferase, Nucleus | Nicotinamide ribonucleotide + ATP <=> NAD + PPi | cytosol | 2.7.7.1, 2.7.7.18 | vah:G7081_03685 or bpsc:BBPC_1001 or sor:SOR_1931 or mul:MUL_3692 | -
ATP:N-ribosylnicotinamide 5'-phosphotransferase | ATP + N-Ribosylnicotinamide <=> ADP + H+ + Nicotinamide ribonucleotide | cytosol | 2.7.1.22 | vah:G7081_03685 or sor:SOR_1931 | -
Nicotinamide ribonucleotide phosphohydrolase | H2O + Nicotinamide ribonucleotide <=> Phosphate + N-Ribosylnicotinamide | cytosol | 3.1.3.5 | bpsc:BBPC_1832 or ibu:IB211_02953c or bih:BIP78_1623 | -
N-ribosylnicotinamide ribohydrolase | N-Ribosylnicotinamide + H2O => beta-D-Ribofuranose + H+ + Nicotinamide | cytosol | 3.2.2.-, 3.2.2.1 | bpsc:BBPC_1634 or bpsc:BBPC_0569 or bpsc:BBPC_1332 | -
Nicotinamidase | H2O + Nicotinamide <=> NH3 + Niacin | cytosol | 3.5.1.19, 3.5.1.4 | bpsc:BBPC_0923 or ttd:A3L14_02100 | -
Nicotinate Phosphoribosyltransferase | PPi + Nicotinate ribonucleotide <=> PRPP + Niacin | cytosol | 2.4.2.11 | bpsc:BBPC_0239 or aaxa:NCTC10138_01451 | -
Nicotinamide-D-ribonucleotide amidohydrolase | H2O + Nicotinamide ribonucleotide <=> NH3 + Nicotinate ribonucleotide | cytosol | 3.5.1.42 | bpsc:BBPC_1201 | -
Atp:Nicotinamide-Nucleotide Adenylyltransferase, Nucleus | ATP + Nicotinate ribonucleotide => PPi + Deamido-NAD | cytosol | 2.7.7.1, 2.7.7.18 | vah:G7081_03685 or bpsc:BBPC_1001 or sor:SOR_1931 or mul:MUL_3692 | -
Nad(+) Synthase (Glutamine-Hydrolysing) | Deamido-NAD + H2O + ATP + L-Glutamine => NAD + PPi + AMP + L-Glutamate + 2 H+ | cytosol | 6.3.5.1 | bcat:BBCT_1101 | -
Deamino-NAD+ nucleotidohydrolase | H2O + Deamido-NAD <=> AMP + 2 H+ + Nicotinate ribonucleotide | cytosol | 3.6.1.22, 3.6.1.9 | bpsc:BBPC_1473 | -
Nicotinate D-ribonucleotide phosphohydrolase | H2O + Nicotinate ribonucleotide => Nicotinate D-ribonucleoside + Phosphate | cytosol | 3.1.3.5 | bpsc:BBPC_1832 or ibu:IB211_02953c or bih:BIP78_1623 | -
Quinolinate Synthase | Iminoaspartate + Glycerone-phosphate => Quinolinate + 2 H2O + Phosphate + H+ | cytosol | 2.5.1.72 | saga:M5M_19155 | -